A KEGG organism pathway
Organism: Amedibacterium intestinale 9CBEGH2 (Prokaryotes > Bacteria > other Bacillota > Amedibacterium)
The steps and any description are KEGG's general ones. This genome's genes are matched to them by orthology.

Reaction sequence 1 (genes listed for only part of it)
(1) Phosphoenolpyruvate + D-Erythrose 4-phosphate => 2-Dehydro-3-deoxy-D-arabino-heptonate 7-phosphate. Phosphoenolpyruvate + D-Erythrose 4-phosphate + H2O <=> 2-Dehydro-3-deoxy-D-arabino-heptonate 7-phosphate + Orthophosphate (R01826, EC 2.5.1.54). Catalysed by 3-deoxy-7-phosphoheptulonate synthase: A9CBEGH2_07290, A9CBEGH2_20940.
(2) 2-Dehydro-3-deoxy-D-arabino-heptonate 7-phosphate => 3-Dehydroquinate. 2-Dehydro-3-deoxy-D-arabino-heptonate 7-phosphate <=> 3-Dehydroquinate + Orthophosphate (R03083, EC 4.2.3.4). Catalysed by 3-dehydroquinate synthase: aroB (A9CBEGH2_20960).
(3) 3-Dehydroquinate <=> 3-Dehydroshikimate. 3-Dehydroquinate <=> 3-Dehydroshikimate + H2O (R03084, EC 4.2.1.10). Catalysed by 3-dehydroquinate dehydratase I: aroD (A9CBEGH2_07200).
(4) 3-Dehydroshikimate <=> Shikimate. Reaction R02413. No gene is listed for this step.
(5) Shikimate => Shikimate 3-phosphate. Reaction R02412. No gene is listed for this step.
(6) Shikimate 3-phosphate <=> 5-O-(1-Carboxyvinyl)-3-phosphoshikimate. Phosphoenolpyruvate + Shikimate 3-phosphate <=> Orthophosphate + 5-O-(1-Carboxyvinyl)-3-phosphoshikimate (R03460, EC 2.5.1.19). Catalysed by 3-phosphoshikimate 1-carboxyvinyltransferase: aroA (A9CBEGH2_20930).
(7) 5-O-(1-Carboxyvinyl)-3-phosphoshikimate => Chorismate. 5-O-(1-Carboxyvinyl)-3-phosphoshikimate <=> Chorismate + Orthophosphate (R01714, EC 4.2.3.5). Catalysed by chorismate synthase: aroC (A9CBEGH2_20950).

Reaction sequence 2 (genes listed for only part of it)
(1) Chorismate <=> Prephenate (R01715, EC 5.4.99.5). Catalysed by chorismate mutase: A9CBEGH2_01290; chorismate mutase / prephenate dehydratase: pheA (A9CBEGH2_20980).
(2) Prephenate => Phenylpyruvate. Prephenate <=> Phenylpyruvate + H2O + CO2 (R01373, EC 4.2.1.51). Catalysed by chorismate mutase / prephenate dehydratase: pheA.
(3) Phenylpyruvate <=> L-Phenylalanine. Reaction R00694. No gene is listed for this step.

Further reactions
Prephenate <=> 3-(4-Hydroxyphenyl)pyruvate. Prephenate + NAD+ <=> 3-(4-Hydroxyphenyl)pyruvate + CO2 + NADH + H+ (R01728, EC 1.3.1.12). Catalysed by prephenate dehydrogenase: A9CBEGH2_20920.
L-Arogenate => L-Phenylalanine. L-Arogenate <=> L-Phenylalanine + H2O + CO2 (R00691, EC 4.2.1.51). Catalysed by chorismate mutase / prephenate dehydratase: pheA.

Name of this pathway: Phenylalanine, tyrosine and tryptophan biosynthesis - Amedibacterium intestinale 9CBEGH2
KEGG pathway absi00400
Class: Metabolism > Amino acid metabolism
